De Novo Triacylglycerol Biosynthesis TG(a-25:0/a-25:0/12:0) (SMP0107136, PW108177)

Organism: Rattus norvegicus
Category: Metabolic

Steps
1. NADH + Dihydroxyacetone phosphate + Hydrogen Ion => NAD + Glycerol 3-phosphate; enzyme: Glycerol-3-phosphate dehydrogenase [NAD(+)], cytoplasmic (Gpd1l)
2. Anteisopentacosanoyl-CoA + Glycerol 3-phosphate => Coenzyme A + LPA(a-25:0/0:0); enzyme: Glycerol-3-phosphate acyltransferase 2, mitochondrial (Gpat2)
3. Transport: LPA(a-25:0/0:0) [Mitochondrial Outer Membrane] => LPA(a-25:0/0:0) [Endoplasmic Reticulum Membrane]
4. LPA(a-25:0/0:0) + Anteisopentacosanoyl-CoA => Coenzyme A + PA(a-25:0/a-25:0); enzyme: 1-acylglycerol-3-phosphate O-acyltransferase 1
5. Water + PA(a-25:0/a-25:0) => DG(a-25:0/a-25:0/0:0) + Phosphate; enzyme: Lipin 2
6. DG(a-25:0/a-25:0/0:0) + Lauroyl-CoA => Coenzyme A + TG(a-25:0/a-25:0/12:0); enzyme: Diacylglycerol O-acyltransferase (Dgat1)

Linked pathways
Glycolysis via Dihydroxyacetone phosphate

Proteins
Glycerol-3-phosphate dehydrogenase [NAD(+)] (Gpd1l, D3ZAP9); Glycerol-3-phosphate acyltransferase 2, mitochondrial (Gpat2, D3ZI76); 1-acylglycerol-3-phosphate O-acyltransferase 1; Lipin 2; Diacylglycerol O-acyltransferase 1 (Dgat1, Q9ERM3)

Metabolites
Anteisopentacosanoyl-CoA; Coenzyme A; DG(a-25:0/a-25:0/0:0); Dihydroxyacetone phosphate; Glycerol 3-phosphate; Hydrogen Ion; LPA(a-25:0/0:0); Lauroyl-CoA; NAD; NADH; PA(a-25:0/a-25:0); Phosphate; TG(a-25:0/a-25:0/12:0); Water

Summary
A triglyceride (TG, triacylglycerol, TAG, or triacylglyceride) is an ester derived from glycerol and three fatty acids. Triglycerides are the main constituents of body fat in humans and other animals, as well as vegetable fat. They are also present in the blood to enable the bidirectional transference of adipose fat and blood glucose from the liver, and are a major component of human skin oils (Wikipedia). De novo biosynthesis of triglycerides is also known as the phosphatidic acid pathway, and it is mainly associated with the liver and adipose tissue. All membrane-localized enzymes are coloured dark green in the image. First, dihydroxyacetone phosphate (or glycerone phosphate) from glycolysis is used by the cytosolic enzyme glycerol-3-phosphate dehydrogenase [NAD(+)] to synthesize sn-glycerol 3-phosphate. Second, the mitochondrial outer membrane enzyme glycerol-3-phosphate acyltransferase esterifies an acyl-group to the sn-1 position of sn-glycerol 3-phosphate to form 1-acyl-sn-glycerol 3-phosphate (lysophosphatidic acid or LPA). The next three steps are localized to the endoplasmic reticulum membrane. The enzyme 1-acyl-sn-glycerol-3-phosphate acyltransferase converts LPA into phosphatidic acid (1,2-diacyl-sn-glycerol 3-phosphate) by esterifying an acyl-group to the sn-2 position of the glycerol backbone. Next, magnesium-dependent phosphatidate phosphatase catalyzes the conversion of phosphatidic acid into diacylglycerol. Last, the enzyme diacylglycerol O-acyltransferase synthesizes triacylglycerol from diacylglycerol and a fatty acyl-CoA.